output_orthofinder_from_UTI89 (PaulineGHG/aucomana): L-glutamine biosynthesis III
Organism: an organism or community that the file does not name
5 reactions and 7 genes.

1. phosphoenolpyruvate carboxylase subunit (PEPCARBOX-RXN)
   phosphoenolpyruvate + hydrogencarbonate => phosphate + oxaloacetate  (cytosol)
   Genes: ECIAI1_4164

2. putative citrate synthase (CITSYN-RXN)
   acetyl-CoA + H2O + oxaloacetate => citrate + coenzyme A + H+  (cytosol)
   Genes: (ECIAI1_0694) or (ECIAI1_0334)

3. aconitate hydratase 2 (ACONITATEDEHYDR-RXN)
   citrate <=> cis-aconitate + H2O  (cytosol)
   Genes: (ECIAI1_0741) or (ECIAI1_0116) or (ECIAI1_1299)

4. cis-aconitate hydratase (ACONITATEHYDR-RXN)
   cis-aconitate + H2O <=> D-threo-isocitrate  (cytosol)
   Genes: (ECIAI1_0741) or (ECIAI1_0116) or (ECIAI1_1299)

5. NADP Isocitrate dehydrogenase (ISOCITDEH-RXN)
   D-threo-isocitrate + NADP+ <=> 2-oxoglutarate + CO2 + NADPH  (cytosol)
   Genes: ECIAI1_1174

Genes: ECIAI1_0741, ECIAI1_0116, ECIAI1_1299, ECIAI1_0694, ECIAI1_0334, ECIAI1_1174, ECIAI1_4164